Pyrimidine catabolism in Carnobacterium maltaromaticum
Subsystem of Carnobacterium_maltaromaticum_S42_bc37_testmultiplegenomes (TheMEMOLab/SalmonMicrobialGenomeAtlas_SMGA), a genome-scale metabolic model of Carnobacterium maltaromaticum. It holds 14 reactions and 14 genes.

- cytosine + H2O + H+ → Ammonium + uracil in the cytosol. Cytosine Deaminase (EC 3.5.4.1), encoded by Carnobacterium_maltaromaticum_S42_bc37__testmultiplegenomes.RAST.CDS.1694 or Carnobacterium_maltaromaticum_S42_bc37__testmultiplegenomes.RAST.CDS.574 or Carnobacterium_maltaromaticum_S42_bc37__testmultiplegenomes.RAST.CDS.2220.
- phosphate + Uridine ⇌ alpha-D-Ribose 1-phosphate + uracil in the cytosol. Pyrimidine-Nucleoside Phosphorylase (Uracil) (EC 2.4.2.2, 2.4.2.3), encoded by Carnobacterium_maltaromaticum_S42_bc37__testmultiplegenomes.RAST.CDS.3201.
- cytosine + alpha-D-Ribose 1-phosphate ⇌ Cytidine + phosphate in the cytosol. pyrimidine nucleoside phosphorylase cytosine, encoded by Carnobacterium_maltaromaticum_S42_bc37__testmultiplegenomes.RAST.CDS.3201.
- Cytidine + H2O + H+ → Ammonium + Uridine in the cytosol. Cytidine Deaminase (EC 3.5.4.5), encoded by Carnobacterium_maltaromaticum_S42_bc37__testmultiplegenomes.RAST.CDS.3196 or Carnobacterium_maltaromaticum_S42_bc37__testmultiplegenomes.RAST.CDS.2069.
- dCMP + H2O + H+ → dUMP + Ammonium in the cytosol. dCMP deaminase irreversible, encoded by Carnobacterium_maltaromaticum_S42_bc37__testmultiplegenomes.RAST.CDS.1639.
- dUMP + H2O → Deoxyuridine + phosphate in the cytosol. 5-Nucleotidase (dUMP) (EC 3.1.3.5, 3.1.3.89), encoded by Carnobacterium_maltaromaticum_S42_bc37__testmultiplegenomes.RAST.CDS.222 or Carnobacterium_maltaromaticum_S42_bc37__testmultiplegenomes.RAST.CDS.4083 or Carnobacterium_maltaromaticum_S42_bc37__testmultiplegenomes.RAST.CDS.221 or Carnobacterium_maltaromaticum_S42_bc37__testmultiplegenomes.RAST.CDS.223.
- dUTP + H2O → dUMP + H+ + Diphosphate in the cytosol. DUTP Diphosphatase (EC 3.6.1.-, 3.6.1.23, 3.6.1.9), encoded by Carnobacterium_maltaromaticum_S42_bc37__testmultiplegenomes.RAST.CDS.397.
- 5-Methylcytosine + H2O + H+ → Ammonium + Thymine in the cytosol. 5-Methylcytosine aminohydrolase, encoded by Carnobacterium_maltaromaticum_S42_bc37__testmultiplegenomes.RAST.CDS.574 or Carnobacterium_maltaromaticum_S42_bc37__testmultiplegenomes.RAST.CDS.2220 or Carnobacterium_maltaromaticum_S42_bc37__testmultiplegenomes.RAST.CDS.1694.
- phosphate + Thymidine ⇌ 2-Deoxy-D-ribose 1-phosphate + Thymine in the cytosol. Thymidine Phosphorylase (EC 2.4.2.2, 2.4.2.4), encoded by Carnobacterium_maltaromaticum_S42_bc37__testmultiplegenomes.RAST.CDS.3201.
- H2O + UMP → phosphate + Uridine in the cytosol. 5-Nucleotidase (UMP) (EC 3.1.3.5), encoded by Carnobacterium_maltaromaticum_S42_bc37__testmultiplegenomes.RAST.CDS.221 or Carnobacterium_maltaromaticum_S42_bc37__testmultiplegenomes.RAST.CDS.223 or Carnobacterium_maltaromaticum_S42_bc37__testmultiplegenomes.RAST.CDS.222 or Carnobacterium_maltaromaticum_S42_bc37__testmultiplegenomes.RAST.CDS.4083.
- dCMP + H2O → Deoxycytidine + phosphate in the cytosol. 5-Nucleotidase (dCMP) (EC 3.1.3.5, 3.1.3.89), encoded by (Carnobacterium_maltaromaticum_S42_bc37__testmultiplegenomes.RAST.CDS.4083 or Carnobacterium_maltaromaticum_S42_bc37__testmultiplegenomes.RAST.CDS.222 or Carnobacterium_maltaromaticum_S42_bc37__testmultiplegenomes.RAST.CDS.223 or Carnobacterium_maltaromaticum_S42_bc37__testmultiplegenomes.RAST.CDS.221) or (Carnobacterium_maltaromaticum_S42_bc37__testmultiplegenomes.RAST.CDS.3059 or Carnobacterium_maltaromaticum_S42_bc37__testmultiplegenomes.RAST.CDS.3060).
- Deoxycytidine + H2O + H+ → Deoxyuridine + Ammonium in the cytosol. Deoxycytidine Deaminase (EC 3.5.4.5), encoded by Carnobacterium_maltaromaticum_S42_bc37__testmultiplegenomes.RAST.CDS.3196 or Carnobacterium_maltaromaticum_S42_bc37__testmultiplegenomes.RAST.CDS.2069.
- CMP + H2O → Cytidine + phosphate in the cytosol. 5-Nucleotidase (CMP) (EC 3.1.3.5, 3.1.3.91), encoded by Carnobacterium_maltaromaticum_S42_bc37__testmultiplegenomes.RAST.CDS.221 or Carnobacterium_maltaromaticum_S42_bc37__testmultiplegenomes.RAST.CDS.223 or Carnobacterium_maltaromaticum_S42_bc37__testmultiplegenomes.RAST.CDS.222 or Carnobacterium_maltaromaticum_S42_bc37__testmultiplegenomes.RAST.CDS.4083.
- dTMP + H2O → phosphate + Thymidine in the cytosol. 5-Nucleotidase (dTMP) (EC 3.1.3.35, 3.1.3.5, 3.1.3.89), encoded by Carnobacterium_maltaromaticum_S42_bc37__testmultiplegenomes.RAST.CDS.222 or Carnobacterium_maltaromaticum_S42_bc37__testmultiplegenomes.RAST.CDS.4083 or Carnobacterium_maltaromaticum_S42_bc37__testmultiplegenomes.RAST.CDS.221 or Carnobacterium_maltaromaticum_S42_bc37__testmultiplegenomes.RAST.CDS.223.

Genes: Carnobacterium_maltaromaticum_S42_bc37__testmultiplegenomes.RAST.CDS.1694, Carnobacterium_maltaromaticum_S42_bc37__testmultiplegenomes.RAST.CDS.574, Carnobacterium_maltaromaticum_S42_bc37__testmultiplegenomes.RAST.CDS.2220, Carnobacterium_maltaromaticum_S42_bc37__testmultiplegenomes.RAST.CDS.3196, Carnobacterium_maltaromaticum_S42_bc37__testmultiplegenomes.RAST.CDS.2069, Carnobacterium_maltaromaticum_S42_bc37__testmultiplegenomes.RAST.CDS.1639, Carnobacterium_maltaromaticum_S42_bc37__testmultiplegenomes.RAST.CDS.397, Carnobacterium_maltaromaticum_S42_bc37__testmultiplegenomes.RAST.CDS.222, Carnobacterium_maltaromaticum_S42_bc37__testmultiplegenomes.RAST.CDS.4083, Carnobacterium_maltaromaticum_S42_bc37__testmultiplegenomes.RAST.CDS.221, Carnobacterium_maltaromaticum_S42_bc37__testmultiplegenomes.RAST.CDS.223, Carnobacterium_maltaromaticum_S42_bc37__testmultiplegenomes.RAST.CDS.3059, Carnobacterium_maltaromaticum_S42_bc37__testmultiplegenomes.RAST.CDS.3060, Carnobacterium_maltaromaticum_S42_bc37__testmultiplegenomes.RAST.CDS.3201